One subsystem of 382_genome (pavan-kumar-s/community_modelling), a genome-scale metabolic model of an organism or community that the file does not name: 8 reactions and 60 genes.

1. ATP phosphohydrolase (protein-secreting), EC 7.6.2.2, 3.6.3.44
   H2O + ATP => Phosphate + H+ + ADP  (cytosol)
   Genes: (NODE_1_2479298_2477766 and NODE_1_2476813_2475437 and NODE_1_2477706_2476846 and NODE_1_2377144_2376479 and NODE_1_2475413_2474997 and NODE_1_2875414_2872604 and (NODE_1_2467876_2467130 or NODE_3_14804_15859) and (NODE_1_1070272_1069178 or NODE_3_112555_113685) and (NODE_1_530954_529449 or NODE_1_3757942_3759672 or NODE_1_809868_811454 or NODE_1_496305_497591 or NODE_1_2141396_2140638 or NODE_1_1966958_1967614 or NODE_1_2838825_2839574 or NODE_1_2899778_2899080 or NODE_1_2136375_2135275 or NODE_1_3111973_3113427 or NODE_1_2918261_2916753 or NODE_1_2251135_2250353 or NODE_1_2176034_2174550 or NODE_1_2250125_2249187 or NODE_1_774023_772506 or NODE_1_1947811_1946327 or NODE_1_462369_460858 or NODE_1_2283613_2285151 or NODE_1_2493219_2494721 or NODE_1_1884973_1884191 or NODE_1_967962_967204 or NODE_1_529366_527624 or NODE_1_1190794_1189316 or NODE_1_475105_474371 or NODE_1_857751_856132 or NODE_1_3933908_3933150 or NODE_1_37223_38158 or NODE_1_3759854_3761380 or NODE_1_752152_751229 or NODE_1_1288991_1290190 or NODE_1_325128_325745 or NODE_1_3274202_3272661 or NODE_1_2025700_2027541 or NODE_1_3512028_3511000 or NODE_2_59667_61238 or NODE_2_462948_463919 or NODE_2_461956_462894 or NODE_2_536336_537412 or NODE_2_517987_517196 or NODE_2_516993_516193 or NODE_3_85118_86920 or NODE_3_48274_46568 or NODE_3_65487_64771 or NODE_3_121021_120332) and NODE_2_25235_23517 and NODE_2_26888_25242 and NODE_3_13339_14106) or NODE_1_1628503_1627847

2. UDP-N-acetyl-D-glucosamine 2-epimerase, EC 5.1.3.14
   H2O + UDP-N-acetylglucosamine => UDP + N-Acetyl-D-mannosamine  (cytosol)
   Genes: NODE_1_2528702_2529808

3. UDP-N-acetyl-D-glucosamine 2-epimerase, EC 5.1.3.14
   UDP-N-acetylglucosamine <=> UDP-N-acetyl-D-mannosamine  (cytosol)
   Genes: NODE_1_2528702_2529808

4. N-acetyl-D-mannosamine N-acetylmannosaminohydrolase, EC 5.1.3.14
   H2O + UDP-N-acetyl-D-mannosamine => UDP + N-Acetyl-D-mannosamine  (cytosol)
   Genes: NODE_1_2528702_2529808

5. Teichoic acid (unsubstituted) export, EC 7.5.2.4, 3.6.3.40
   Prenol-45n teichoic acid + Peptidoglycan polymer (n-1 subunits) <=> H+ + Undecaprenylphosphate + glycerol teichoic acid (n=45), linked, unsubstituted  (cytosol)
   Genes: NODE_1_1628503_1627847

6. UDP-N-acetyl-D-glucosamine:undecaprenyl-phosphate N-acetyl-D-glucosamine phosphotransferase, EC 2.7.8.33
   UDP-N-acetylglucosamine + Undecaprenylphosphate <=> UMP + Undecaprenyl diphospho N-acetyl-glucosamine  (cytosol)
   Genes: NODE_1_2526485_2527585

7. Teichoic acid (glucose substituted) export, EC 7.5.2.4, 3.6.3.40
   Peptidoglycan polymer (n-1 subunits) + Prenol-45n teichoic acid-glucose substituted <=> H+ + Undecaprenylphosphate + glycerol teichoic acid (n=45), linked, glucose substituted  (cytosol)
   Genes: NODE_1_1628503_1627847

8. Teichoic acid (D-alanine substituted) export, EC 7.5.2.4, 3.6.3.40
   Peptidoglycan polymer (n-1 subunits) + Prenol-45n teichoic acid-alanine substituted <=> H+ + Undecaprenylphosphate + glycerol teichoic acid (n=45), linked, D-ala substituted  (cytosol)
   Genes: NODE_1_1628503_1627847

Subsystem: poly(ribitol phosphate) wall teichoic acid biosynthesis II (S. aureus)